One subsystem of SRR9206496.asm1 (Gibbons-Lab/2021_microbiome_course_data), a genome-scale metabolic model of an organism or community that the file does not name: 18 reactions and 19 genes.
The model file names no subsystems; reactions are grouped by the subsystem or pathway that their identifiers have in BiGG, VMH, KEGG or MetaCyc, so a group may be only a fragment of its pathway.

1. Alkaline phosphatase  Dihydroneopterin, EC 3.1.3.1
   2-Amino-4-hydroxy-6-(erythro-1,2,3-trihydroxypropyl)dihydropteridine triphosphate + 3 H2O => Dihydroneopterin + 2 H+ + 3 Phosphate  (cytosol)
   Genes: k141_18_2

2. Folate reductase, EC 1.5.1.3
   Folate + NADPH + H+ => 7,8-Dihydrofolate + NADP+  (cytosol)
   Genes: k141_159_215

3. Formimidoyltransferase cyclodeaminase reversible, EC 4.3.1.4
   5-Formiminotetrahydrofolate + 2 H+ => 5,10-Methenyltetrahydrofolate + Ammonium  (cytosol)
   Genes: k141_150_18

4. Methenyltetrahydrofolate cyclohydrolase, EC 1.5.1.15, 3.5.4.9
   H2O + 5,10-Methenyltetrahydrofolate <=> 10-Formyltetrahydrofolate + H+  (cytosol)
   Genes: k141_150_16 or k141_50_71 or k141_91_49

5. Formyltetrahydrofolate deformylase, EC 3.5.1.10
   10-Formyltetrahydrofolate + H2O => Formate + H+ + 5,6,7,8-Tetrahydrofolate  (cytosol)
   Genes: k141_27_130

6. Formate-tetrahydrofolate ligase, EC 6.3.4.3
   ATP + Formate + 5,6,7,8-Tetrahydrofolate => 10-Formyltetrahydrofolate + ADP + Phosphate  (cytosol)
   Genes: k141_50_71 or k141_91_49

7. Glycine Cleavage System, EC 1.4.4.2, 1.8.1.4, 2.1.2.10
   Glycine + NAD+ + 5,6,7,8-Tetrahydrofolate => CO2 + 5,10-Methylenetetrahydrofolate + NADH + Ammonium  (cytosol)
   Genes: k141_37_4 or (k141_101_72 and k141_149_6 and k141_29_129 and k141_37_4)

8. Methylenetetrahydrofolate dehydrogenase (NADP), EC 1.5.1.5
   5,10-Methylenetetrahydrofolate + NADP+ <=> 5,10-Methenyltetrahydrofolate + NADPH  (cytosol)
   Genes: k141_50_71 or k141_91_49

9. Methenyltetrahydrofolate cyclohydrolase, EC 1.5.1.15, 3.5.4.9
   H2O + 5,10-Methenyltetrahydrofolate => 10-Formyltetrahydrofolate + H+  (cytosol)
   Genes: k141_91_49

10. Tetrahydrofolate aminomethyltransferase, EC 2.1.2.10
   H2O + 5,10-Methenyltetrahydrofolate => 5-Formyltetrahydrofolate + H+  (cytosol)
   Genes: k141_50_70

11. Aminomethyltransferase, EC 2.1.2.10
   5-Formyltetrahydrofolate + H+ => H2O + 5,10-Methenyltetrahydrofolate  (cytosol)
   Genes: k141_149_6

12. 5 formethyltetrahydrofolate cyclo ligase, EC 6.3.3.2
   5-Formyltetrahydrofolate + ATP => ADP + 5,10-Methenyltetrahydrofolate + Phosphate  (cytosol)
   Genes: k141_34_79

13. 5-Formyltetrahydrofolate, EC 2.1.2.5
   5-Formyltetrahydrofolate + L-Glutamate => N-Formyl-L-glutamate + 5,6,7,8-Tetrahydrofolate  (cytosol)
   Genes: k141_150_18

14. Methylenetetrahydrofolate dehydrogenase  NAD, EC 1.5.1.15
   5,10-Methylenetetrahydrofolate + NAD+ => 5,10-Methenyltetrahydrofolate + NADH  (cytosol)
   Genes: k141_48_279 or k141_91_49

15. 5,10-methylenetetrahydrofolate reductase (NADH), EC 1.5.1.20
   2 H+ + 5,10-Methylenetetrahydrofolate + NADH => 5-Methyltetrahydrofolate + NAD+  (cytosol)
   Genes: k141_110_4

16. 5 10 methylenetetrahydrofolatereductase  NADPH, EC 1.5.1.20
   2 H+ + 5,10-Methylenetetrahydrofolate + NADPH => 5-Methyltetrahydrofolate + NADP+  (cytosol)
   Genes: k141_110_4 or k141_126_85

17. 2-amino-4-hydroxy-6-hydroxymethyldihydropteridine diphosphokinase
   2 Amino 4 hydroxy 6 hydroxymethyl 7 8 dihydropteridine + ATP => 2 Amino 4 hydroxy 6 hydroxymethyl 7 8 dihydropteridine diphosphate + AMP + H+  (cytosol)
   Genes: k141_56_97 or k141_70_53 or k141_96_55

18. Dihydropteroate synthase, EC 2.5.1.15
   2 Amino 4 hydroxy 6 hydroxymethyl 7 8 dihydropteridine diphosphate + 4-Aminobenzoate => Dihydropteroate + Diphosphate  (cytosol)
   Genes: k141_96_55

Subsystem: Folate Metabolism